# Carbon metabolism - Ostrinia furnacalis (Asian corn borer)
KEGG pathway ofu01200
Organism: Ostrinia furnacalis (Asian corn borer) (Eukaryotes > Animals > Insects > Lepidoptera)
The steps and any description are KEGG's general ones. This genome's genes are matched to them by orthology.
Class: Pathway map

Carbon metabolism is the most basic aspect of life. This map presents an overall view of central carbon metabolism, where the number of carbons is shown for each compound denoted by a circle, excluding a cofactor (CoA, CoM, THF, or THMPT) that is replaced by an asterisk. The map contains carbon utilization pathways of glycolysis (map00010), pentose phosphate pathway (map00030), and citrate cycle (map00020), and six known carbon fixation pathways (map00710 and map00720) as well as some pathways of methane metabolism (map00680). The six carbon fixation pathways are: (1) reductive pentose phosphate cycle (Calvin cycle) in plants and cyanobacteria that perform oxygenic photosynthesis, (2) reductive citrate cycle in photosynthetic green sulfur bacteria and some chemolithoautotrophs, (3) 3-hydroxypropionate bi-cycle in photosynthetic green nonsulfur bacteria, two variants of 4-hydroxybutyrate pathways in Crenarchaeota called (4) hydroxypropionate-hydroxybutyrate cycle and (5) dicarboxylate-hydroxybutyrate cycle, and (6) reductive acetyl-CoA pathway in methanogenic bacteria.

Pentose phosphate pathway (Pentose phosphate cycle) (module M00004, complete in this genome):
1) beta-D-Glucose 6-phosphate => D-Glucono-1,5-lactone 6-phosphate. beta-D-Glucose 6-phosphate + NADP+ <=> D-Glucono-1,5-lactone 6-phosphate + NADPH + H+ (R02736, EC 1.1.1.363, 1.1.1.49). Catalysed by glucose-6-phosphate 1-dehydrogenase: Zw (114365782). Alternatively: beta-D-Glucose 6-phosphate + NAD+ <=> D-Glucono-1,5-lactone 6-phosphate + NADH + H+ (R10907, EC 1.1.1.363). Catalysed by glucose-6-phosphate 1-dehydrogenase: Zw.
2) D-Glucono-1,5-lactone 6-phosphate => 6-Phospho-D-gluconate. D-Glucono-1,5-lactone 6-phosphate + H2O <=> 6-Phospho-D-gluconate (R02035, EC 3.1.1.31). Catalysed by 6-phosphogluconolactonase: 6pgl (114350472).
3) 6-Phospho-D-gluconate => D-Ribulose 5-phosphate. 6-Phospho-D-gluconate + NADP+ <=> D-Ribulose 5-phosphate + CO2 + NADPH + H+ (R01528, EC 1.1.1.44). Catalysed by 6-phosphogluconate dehydrogenase: Pgd (114354090). Alternatively: 6-Phospho-D-gluconate + NAD+ <=> D-Ribulose 5-phosphate + CO2 + NADH + H+ (R10221, EC 1.1.1.343). Catalysed by 6-phosphogluconate dehydrogenase: Pgd.
4) D-Ribulose 5-phosphate <=> D-Xylulose 5-phosphate (R01529, EC 5.1.3.1). Catalysed by ribulose-phosphate 3-epimerase: Rpe (114363997).
5) From the product of step 3: D-Ribulose 5-phosphate <=> D-Ribose 5-phosphate. D-Ribose 5-phosphate <=> D-Ribulose 5-phosphate (R01056, EC 5.3.1.6). Catalysed by ribose 5-phosphate isomerase A: Rpi (114352083).
6) D-Ribose 5-phosphate + D-Xylulose 5-phosphate <=> Sedoheptulose 7-phosphate + D-Glyceraldehyde 3-phosphate. Sedoheptulose 7-phosphate + D-Glyceraldehyde 3-phosphate <=> D-Ribose 5-phosphate + D-Xylulose 5-phosphate (R01641, EC 2.2.1.1). Catalysed by transketolase: 114355941.
7) Sedoheptulose 7-phosphate + D-Glyceraldehyde 3-phosphate <=> D-Erythrose 4-phosphate + D-Fructose 6-phosphate (R08575, EC 2.2.1.2). Catalysed by transaldolase: Taldo (114366223).
8) D-Erythrose 4-phosphate + D-Xylulose 5-phosphate <=> D-Fructose 6-phosphate + D-Glyceraldehyde 3-phosphate. D-Fructose 6-phosphate + D-Glyceraldehyde 3-phosphate <=> D-Erythrose 4-phosphate + D-Xylulose 5-phosphate (R01067, EC 2.2.1.1). Catalysed by transketolase: 114355941.
9) D-Fructose 6-phosphate <=> alpha-D-Glucose 6-phosphate. alpha-D-Glucose 6-phosphate <=> D-Fructose 6-phosphate (R13199, EC 5.3.1.9). Catalysed by glucose-6-phosphate isomerase: Pgi (114356775).
10) alpha-D-Glucose 6-phosphate <=> beta-D-Glucose 6-phosphate (R02739, EC 5.3.1.9). Catalysed by glucose-6-phosphate isomerase: Pgi.

Glycolysis (Embden-Meyerhof pathway), glucose => pyruvate (module M00001, complete in this genome):
1) alpha-D-Glucose => alpha-D-Glucose 6-phosphate. ATP + alpha-D-Glucose <=> ADP + alpha-D-Glucose 6-phosphate (R01786, EC 2.7.1.1). Catalysed by hexokinase: Hex-A (114357200), 114365904. Alternatively: alpha-D-Glucose + ADP <=> alpha-D-Glucose 6-phosphate + AMP (R09085, EC 2.7.1.147). Catalysed by ADP-dependent glucokinase: 114356888.
2) alpha-D-Glucose 6-phosphate <=> D-Fructose 6-phosphate. Reaction R13199 (Pgi), as in step 9 of module M00004.
3) D-Fructose 6-phosphate => D-Fructose 1,6-bisphosphate. ATP + D-Fructose 6-phosphate <=> ADP + D-Fructose 1,6-bisphosphate (R00756, EC 2.7.1.11). Catalysed by 6-phosphofructokinase 1: Pfk (114349765).
4) D-Fructose 1,6-bisphosphate <=> Glycerone phosphate + D-Glyceraldehyde 3-phosphate (R01068, EC 4.1.2.13). Catalysed by fructose-bisphosphate aldolase, class I: 114358611, 114366092, 114366093.
5) Glycerone phosphate <=> D-Glyceraldehyde 3-phosphate. D-Glyceraldehyde 3-phosphate <=> Glycerone phosphate (R01015, EC 5.3.1.1). Catalysed by triosephosphate isomerase (TIM): Tpi (114360353).
6) D-Glyceraldehyde 3-phosphate <=> 3-Phospho-D-glyceroyl phosphate. D-Glyceraldehyde 3-phosphate + Orthophosphate + NAD+ <=> 3-Phospho-D-glyceroyl phosphate + NADH + H+ (R01061, EC 1.2.1.12). Catalysed by glyceraldehyde 3-phosphate dehydrogenase (phosphorylating): 114354027.
7) 3-Phospho-D-glyceroyl phosphate <=> 3-Phospho-D-glycerate. ATP + 3-Phospho-D-glycerate <=> ADP + 3-Phospho-D-glyceroyl phosphate (R01512, EC 2.7.2.3). Catalysed by phosphoglycerate kinase: Pgk (114364825).
8) 3-Phospho-D-glycerate <=> 2-Phospho-D-glycerate. 2-Phospho-D-glycerate <=> 3-Phospho-D-glycerate (R01518, EC 5.4.2.11). Catalysed by 2,3-bisphosphoglycerate-dependent phosphoglycerate mutase: Pglym (114365332).
9) 2-Phospho-D-glycerate <=> Phosphoenolpyruvate. 2-Phospho-D-glycerate <=> Phosphoenolpyruvate + H2O (R00658, EC 4.2.1.11). Catalysed by enolase 1/2/3: Eno (114354666), 114359700.
10) Phosphoenolpyruvate => Pyruvate. ATP + Pyruvate <=> ADP + Phosphoenolpyruvate (R00200, EC 2.7.1.40). Catalysed by pyruvate kinase: 114352041, 114352241, 114361011, 114361018.

Citrate cycle (TCA cycle, Krebs cycle) (module M00009, complete in this genome):
1) Acetyl-CoA + Oxaloacetate <=> Citrate. Citrate + CoA <=> Acetyl-CoA + H2O + Oxaloacetate (R00351, EC 2.3.3.1). Catalysed by citrate synthase: kdn (114360813).
2) Citrate => Isocitrate. Citrate <=> cis-Aconitate + H2O (R01325, EC 4.2.1.3). Catalysed by aconitate hydratase: mAcon1 (114357308). Then: Isocitrate <=> cis-Aconitate + H2O (R01900, EC 4.2.1.3). Catalysed by aconitate hydratase: mAcon1. Alternatively: Citrate <=> Isocitrate (R01324, EC 4.2.1.3). Catalysed by aconitate hydratase: mAcon1.
3) Isocitrate => 2-Oxoglutarate. Isocitrate + NADP+ <=> Oxalosuccinate + NADPH + H+ (R01899, EC 1.1.1.42). Catalysed by isocitrate dehydrogenase: 114363520, Idh (114364351). Then: Oxalosuccinate <=> 2-Oxoglutarate + CO2 (R00268, EC 1.1.1.42). Catalysed by isocitrate dehydrogenase: 114363520, Idh. Alternatively: Isocitrate + NADP+ <=> 2-Oxoglutarate + CO2 + NADPH + H+ (R00267, EC 1.1.1.42). Catalysed by isocitrate dehydrogenase: 114363520, Idh. Alternatively: Isocitrate + NAD+ <=> 2-Oxoglutarate + CO2 + NADH + H+ (R00709, EC 1.1.1.41). Catalysed by isocitrate dehydrogenase (NAD+): Idh3a (114349779), Idh3g (114353868), Idh3b (114356116).
4) 2-Oxoglutarate + Enzyme N6-(lipoyl)lysine => [Dihydrolipoyllysine-residue succinyltransferase] S-succinyldihydrolipoyllysine. 2-Oxoglutarate + Thiamin diphosphate <=> 3-Carboxy-1-hydroxypropyl-ThPP + CO2 (R00621, EC 1.2.4.2). Catalysed by 2-oxoglutarate dehydrogenase E1 component: 114353493, Nc73EF (114357581). Then: 3-Carboxy-1-hydroxypropyl-ThPP + Enzyme N6-(lipoyl)lysine <=> [Dihydrolipoyllysine-residue succinyltransferase] S-succinyldihydrolipoyllysine + Thiamin diphosphate (R03316, EC 1.2.4.2). Catalysed by 2-oxoglutarate dehydrogenase E1 component: 114353493, Nc73EF. Alternatively: 2-Oxoglutarate + Enzyme N6-(lipoyl)lysine <=> [Dihydrolipoyllysine-residue succinyltransferase] S-succinyldihydrolipoyllysine + CO2 (R01700, EC 1.2.4.2). Catalysed by 2-oxoglutarate dehydrogenase E1 component: 114353493, Nc73EF.
5) [Dihydrolipoyllysine-residue succinyltransferase] S-succinyldihydrolipoyllysine => Succinyl-CoA + Enzyme N6-(dihydrolipoyl)lysine. Succinyl-CoA + Enzyme N6-(dihydrolipoyl)lysine <=> CoA + [Dihydrolipoyllysine-residue succinyltransferase] S-succinyldihydrolipoyllysine (R02570, EC 2.3.1.61). Catalysed by 2-oxoglutarate dehydrogenase E2 component (dihydrolipoamide succinyltransferase): 114353014, 114364495, 114364508.
6) Enzyme N6-(dihydrolipoyl)lysine => Enzyme N6-(lipoyl)lysine. Enzyme N6-(dihydrolipoyl)lysine + NAD+ <=> Enzyme N6-(lipoyl)lysine + NADH + H+ (R07618, EC 1.8.1.4). Catalysed by dihydrolipoyl dehydrogenase: DLDH (114360560).
7) Succinyl-CoA <=> Succinate. GTP + Succinate + CoA <=> GDP + Orthophosphate + Succinyl-CoA (R00432, EC 6.2.1.4). Catalysed by succinyl-CoA synthetase alpha subunit: 114349974; succinyl-CoA synthetase beta subunit: ScsbetaG (114355698), ScsbetaA (114358768). Alternatively: ITP + Succinate + CoA <=> IDP + Orthophosphate + Succinyl-CoA (R00727, EC 6.2.1.4). Catalysed by succinyl-CoA synthetase alpha subunit: 114349974; succinyl-CoA synthetase beta subunit: ScsbetaG, ScsbetaA.
8) Succinate <=> Fumarate. Quinone + Succinate <=> Hydroquinone + Fumarate (R02164, EC 1.3.5.1). Catalysed by succinate dehydrogenase (ubiquinone) flavoprotein subunit: 114351812, SdhA (114352556); succinate dehydrogenase (ubiquinone) iron-sulfur subunit: 114355182, 114366317; succinate dehydrogenase (ubiquinone) cytochrome b560 subunit: 114351817, 114366746; succinate dehydrogenase (ubiquinone) membrane anchor subunit: SdhD (114366277).
9) Fumarate <=> (S)-Malate. (S)-Malate <=> Fumarate + H2O (R01082, EC 4.2.1.2). Catalysed by fumarate hydratase, class II: 114362507.
10) (S)-Malate <=> Oxaloacetate. (S)-Malate + NAD+ <=> Oxaloacetate + NADH + H+ (R00342, EC 1.1.1.37). Catalysed by malate dehydrogenase: Mdh1 (114356025); malate dehydrogenase: Mdh2 (114352534), 114352537, 114352942, 114353110, 114361275, 114362345, 114362360, 114362774.

Malonate semialdehyde pathway, propanoyl-CoA => acetyl-CoA (module M00013, complete in this genome):
1) Propanoyl-CoA => Propenoyl-CoA. Electron-transferring flavoprotein + Propanoyl-CoA <=> Reduced electron-transferring flavoprotein + Propenoyl-CoA (R04432, EC 1.3.8.1). Catalysed by butyryl-CoA dehydrogenase: Arc42 (114361926). Alternatively: Propanoyl-CoA + Oxygen <=> Propenoyl-CoA + Hydrogen peroxide (R12356, EC 1.3.3.6). Catalysed by acyl-CoA oxidase: 114349921, 114349922, 114349925, 114349927, 114354411, 114356707, 114356745, Acox3 (114358283).
2) Propenoyl-CoA => 3-Hydroxypropionyl-CoA. 3-Hydroxypropionyl-CoA <=> Propenoyl-CoA + H2O (R03045, EC 4.2.1.17). Catalysed by enoyl-CoA hydratase: Echs1 (114362917).
3) 3-Hydroxypropionyl-CoA => 3-Hydroxypropanoate. 3-Hydroxypropanoate + CoA <=> 3-Hydroxypropionyl-CoA + H2O (R03158, EC 3.1.2.4). Catalysed by 3-hydroxyisobutyryl-CoA hydrolase: Hibch (114356430).
4) 3-Hydroxypropanoate => 3-Oxopropanoate. 3-Hydroxypropanoate + NAD+ <=> 3-Oxopropanoate + NADH + H+ (R01608, EC 1.1.1.59). Catalysed by 3-hydroxyisobutyrate/3-hydroxypropionate dehydrogenase: hibadh (114361986).
5) 3-Oxopropanoate => Acetyl-CoA. 3-Oxopropanoate + CoA + NAD+ <=> Acetyl-CoA + CO2 + NADH + H+ (R00705, EC 1.2.1.18, 1.2.1.27). Catalysed by malonate-semialdehyde dehydrogenase (acetylating) / methylmalonate-semialdehyde dehydrogenase: 114350068. Alternatively: 3-Oxopropanoate + CoA + NADP+ <=> Acetyl-CoA + CO2 + NADPH + H+ (R00706, EC 1.2.1.18). Catalysed by malonate-semialdehyde dehydrogenase (acetylating) / methylmalonate-semialdehyde dehydrogenase: 114350068.

Glycine cleavage system (module M00621, complete in this genome):
1) Glycine + Lipoylprotein <=> [Protein]-S8-aminomethyldihydrolipoyllysine + CO2 (R03425, EC 1.4.4.2). Catalysed by glycine cleavage system P protein (glycine dehydrogenase): 114362894.
2) [Protein]-S8-aminomethyldihydrolipoyllysine + Tetrahydrofolate <=> Dihydrolipoylprotein + 5,10-Methylenetetrahydrofolate + Ammonia (R04125, EC 2.1.2.10). Catalysed by glycine cleavage system T protein (aminomethyltransferase): 114364606.
3) Dihydrolipoylprotein => Lipoylprotein. Dihydrolipoylprotein + NAD+ <=> Lipoylprotein + NADH + H+ (R03815, EC 1.8.1.4). Catalysed by dihydrolipoyl dehydrogenase: DLDH.
4) From the substrate of step 2: Glycine + Tetrahydrofolate => Ammonia + 5,10-Methylenetetrahydrofolate. Glycine + Tetrahydrofolate + NAD+ <=> 5,10-Methylenetetrahydrofolate + Ammonia + CO2 + NADH + H+ (R01221, EC 1.4.1.27). Catalysed by glycine cleavage system P protein (glycine dehydrogenase): 114362894; dihydrolipoyl dehydrogenase: DLDH; glycine cleavage system T protein (aminomethyltransferase): 114364606; glycine cleavage system H protein: 114350197, 114352137.

Serine biosynthesis, glycerate-3P => serine (module M00020, complete in this genome):
1) 3-Phospho-D-glycerate => 3-Phosphonooxypyruvate. 3-Phospho-D-glycerate + NAD+ <=> 3-Phosphonooxypyruvate + NADH + H+ (R01513, EC 1.1.1.95). Catalysed by D-3-phosphoglycerate dehydrogenase / 2-oxoglutarate reductase: 114366533.
2) 3-Phosphonooxypyruvate => O-Phospho-L-serine. O-Phospho-L-serine + 2-Oxoglutarate <=> 3-Phosphonooxypyruvate + L-Glutamate (R04173, EC 2.6.1.52). Catalysed by phosphoserine aminotransferase: Psat1 (114352066).
3) O-Phospho-L-serine => L-Serine. O-Phospho-L-serine + H2O <=> L-Serine + Orthophosphate (R00582, EC 3.1.3.3). Catalysed by phosphoserine phosphatase: aay (114350710).

Reductive pentose phosphate cycle (Calvin cycle) (module M00165, partly present):
1) CO2 + D-Ribulose 1,5-bisphosphate => 3-Phospho-D-glycerate. Reaction R00024. No gene is listed for this step.
2) 3-Phospho-D-glycerate <=> 3-Phospho-D-glyceroyl phosphate. Reaction R01512 (Pgk), as in step 7 of module M00001.
3) 3-Phospho-D-glyceroyl phosphate <=> D-Glyceraldehyde 3-phosphate. Reaction R01061 (114354027), as in step 6 of module M00001.
4) D-Glyceraldehyde 3-phosphate <=> Glycerone phosphate. Reaction R01015 (Tpi), as in step 5 of module M00001.
5) D-Glyceraldehyde 3-phosphate + Glycerone phosphate <=> D-Fructose 1,6-bisphosphate. Reaction R01068 (114358611, 114366092, 114366093), as in step 4 of module M00001.
6) D-Fructose 1,6-bisphosphate => D-Fructose 6-phosphate. D-Fructose 1,6-bisphosphate + H2O <=> D-Fructose 6-phosphate + Orthophosphate (R00762, EC 3.1.3.11). Catalysed by fructose-1,6-bisphosphatase I: fbp (114356470).
7) D-Fructose 6-phosphate + D-Glyceraldehyde 3-phosphate <=> D-Erythrose 4-phosphate + D-Xylulose 5-phosphate. Reaction R01067 (114355941), as in step 8 of module M00004.
8) D-Erythrose 4-phosphate + Glycerone phosphate => Sedoheptulose 1,7-bisphosphate. Sedoheptulose 1,7-bisphosphate <=> Glycerone phosphate + D-Erythrose 4-phosphate (R01829, EC 4.1.2.13). Catalysed by fructose-bisphosphate aldolase, class I: 114358611, 114366092, 114366093.
9) From the product of step 7: D-Erythrose 4-phosphate + D-Fructose 6-phosphate <=> Sedoheptulose 7-phosphate + D-Glyceraldehyde 3-phosphate. Reaction R08575 (Taldo), as in step 7 of module M00004.
10) From the product of step 8: Sedoheptulose 1,7-bisphosphate => Sedoheptulose 7-phosphate. Reaction R01845. No gene is listed for this step.
11) Sedoheptulose 7-phosphate + D-Glyceraldehyde 3-phosphate <=> D-Ribose 5-phosphate + D-Xylulose 5-phosphate. Reaction R01641 (114355941), as in step 6 of module M00004.
12) D-Ribose 5-phosphate <=> D-Ribulose 5-phosphate. Reaction R01056 (Rpi), as in step 5 of module M00004.
13) From the product of step 11: D-Xylulose 5-phosphate <=> D-Ribulose 5-phosphate. Reaction R01529 (Rpe), as in step 4 of module M00004.
14) D-Ribulose 5-phosphate => D-Ribulose 1,5-bisphosphate. Reaction R01523. No gene is listed for this step.

Photorespiration (module M00532, partly present):
1) D-Ribulose 1,5-bisphosphate => 2-Phosphoglycolate + 3-Phospho-D-glycerate. Reaction R03140. No gene is listed for this step.
2) 2-Phosphoglycolate => Glycolate. 2-Phosphoglycolate + H2O <=> Glycolate + Orthophosphate (R01334, EC 3.1.3.18). Catalysed by phosphoglycolate phosphatase: 114361650.
3) Glycolate + Oxygen <=> Glyoxylate + Hydrogen peroxide (R00475, EC 1.1.3.15). Catalysed by (S)-2-hydroxy-acid oxidase: Hao (114363544).
4) Hydrogen peroxide => Oxygen. 2 Hydrogen peroxide <=> Oxygen + 2 H2O (R00009, EC 1.11.1.6). Catalysed by catalase: 114354993, Cat (114355856), 114357391, 114357393, 114366777.
5) From the product of step 3: Glyoxylate + L-Glutamate => 2-Oxoglutarate + Glycine. Glycine + 2-Oxoglutarate <=> Glyoxylate + L-Glutamate (R00372, EC 2.6.1.44). Catalysed by alanine-glyoxylate transaminase / (R)-3-amino-2-methylpropionate-pyruvate transaminase: 114356349; alanine-glyoxylate transaminase / serine-glyoxylate transaminase / serine-pyruvate transaminase: Agxt (114350653).
- Alternative to step 5: Glyoxylate => Glycine. L-Alanine + Glyoxylate <=> Pyruvate + Glycine (R00369, EC 2.6.1.44). Catalysed by alanine-glyoxylate transaminase / (R)-3-amino-2-methylpropionate-pyruvate transaminase: 114356349; alanine-glyoxylate transaminase / serine-glyoxylate transaminase / serine-pyruvate transaminase: Agxt.
6) Glycine => L-Serine. 5,10-Methylenetetrahydrofolate + Glycine + H2O <=> Tetrahydrofolate + L-Serine (R00945, EC 2.1.2.1). Catalysed by glycine hydroxymethyltransferase: Shmt (114365580).
7) L-Serine + Glyoxylate <=> Hydroxypyruvate + Glycine (R00588, EC 2.6.1.45). Catalysed by alanine-glyoxylate transaminase / serine-glyoxylate transaminase / serine-pyruvate transaminase: Agxt.
8) Hydroxypyruvate => D-Glycerate. Reaction R01388 or R01392. No gene is listed for this step.
9) D-Glycerate => 3-Phospho-D-glycerate. Reaction R01514. No gene is listed for this step.
10) From the product of step 7: Glycine => Ammonia. Reaction R01221 (114362894, DLDH, 114364606, 114350197, 114352137), as in step 4 of module M00621.

Further reactions:
- Crotonoyl-CoA <=> (S)-3-Hydroxybutanoyl-CoA. (S)-3-Hydroxybutanoyl-CoA <=> Crotonoyl-CoA + H2O (R03026, EC 4.2.1.17). Catalysed by enoyl-CoA hydratase: Echs1.
- Acetoacetyl-CoA <=> Acetyl-CoA. 2 Acetyl-CoA <=> CoA + Acetoacetyl-CoA (R00238, EC 2.3.1.9). Catalysed by acetyl-CoA C-acetyltransferase: Acat1 (114350510).
- Pyruvate => Oxaloacetate. ATP + Pyruvate + HCO3- <=> ADP + Orthophosphate + Oxaloacetate (R00344, EC 6.4.1.1). Catalysed by pyruvate carboxylase: 114353952.
- D-Glycerate => 2-Phospho-D-glycerate. D-Glycerate + ATP <=> 2-Phospho-D-glycerate + ADP (R08572, EC 2.7.1.165). Catalysed by glycerate 2-kinase: 114363754.
- Oxaloacetate <=> L-Aspartate. L-Aspartate + 2-Oxoglutarate <=> Oxaloacetate + L-Glutamate (R00355, EC 2.6.1.1). Catalysed by aspartate aminotransferase, cytoplasmic: Got1 (114350930); aspartate aminotransferase, mitochondrial: Got2 (114349626).
- Pyruvate <=> L-Alanine. L-Alanine + 2-Oxoglutarate <=> Pyruvate + L-Glutamate (R00258, EC 2.6.1.2). Catalysed by alanine transaminase: 114354028, 114354039, 114364172.
- Acetate => Acetyl-CoA. ATP + Acetate + CoA <=> AMP + Diphosphate + Acetyl-CoA (R00235, EC 6.2.1.1). Catalysed by acetyl-CoA synthetase: AcCoAS (114354258).
- (S)-Malate <=> Pyruvate + CO2. (S)-Malate + NADP+ <=> Pyruvate + CO2 + NADPH + H+ (R00216, EC 1.1.1.40). Catalysed by malate dehydrogenase (oxaloacetate-decarboxylating)(NADP+): 114353914, 114355547, Men-b (114355867).
- O-Acetyl-L-serine + Hydrogen sulfide => L-Cysteine. O-Acetyl-L-serine + Hydrogen sulfide <=> L-Cysteine + Acetate (R00897, EC 2.5.1.47). Catalysed by cysteine synthase: 114365597.
- D-Ribose 5-phosphate <=> 5-Phospho-alpha-D-ribose 1-diphosphate. ATP + D-Ribose 5-phosphate <=> AMP + 5-Phospho-alpha-D-ribose 1-diphosphate (R01049, EC 2.7.6.1). Catalysed by ribose-phosphate pyrophosphokinase: 114354141, Prps (114359474).
- 2-Oxoglutarate <=> L-Glutamate. L-Glutamate + NADP+ + H2O <=> 2-Oxoglutarate + Ammonia + NADPH + H+ (R00248, EC 1.4.1.3). Catalysed by glutamate dehydrogenase (NAD(P)+): 114357150, Gdh (114364670).
- Pyruvate => Acetyl-CoA. Pyruvate + CoA + NAD+ <=> Acetyl-CoA + CO2 + NADH + H+ (R00209, EC 1.2.1.104). Catalysed by pyruvate dehydrogenase E1 component subunit alpha: L(b002) (114351656); pyruvate dehydrogenase E1 component subunit beta: Pdhb (114353423); dihydrolipoyl dehydrogenase: DLDH; pyruvate dehydrogenase E2 component (dihydrolipoyllysine-residue acetyltransferase): muc (114353830).
- Butanoyl-CoA => Crotonoyl-CoA. Butanoyl-CoA + FAD <=> FADH2 + Crotonoyl-CoA (R01175, EC 1.3.3.6, 1.3.8.1). Catalysed by acyl-CoA oxidase: 114349921, 114349922, 114349925, 114349927, 114354411, 114356707, 114356745, Acox3; butyryl-CoA dehydrogenase: Arc42.
- 2-Oxoglutarate => Succinyl-CoA. 2-Oxoglutarate + CoA + NAD+ <=> Succinyl-CoA + CO2 + NADH + H+ (R08549, EC 1.2.1.105). Catalysed by 2-oxoglutarate dehydrogenase E1 component: 114353493, Nc73EF; dihydrolipoyl dehydrogenase: DLDH; 2-oxoglutarate dehydrogenase E2 component (dihydrolipoamide succinyltransferase): 114353014, 114364495, 114364508.
- alpha-D-Glucose 6-phosphate <=> beta-D-Fructose 6-phosphate (R02740, EC 5.3.1.9). Catalysed by glucose-6-phosphate isomerase: Pgi.
- L-Serine => Ammonia + Pyruvate. L-Serine <=> Pyruvate + Ammonia (R00220, EC 4.3.1.19). Catalysed by threonine dehydratase: 114364520, 114364522, 114364523, 114364526, 114364549, 114364559.
- Formaldehyde => Formate. S-Formylglutathione + H2O <=> Formate + Glutathione (R00527, EC 3.1.2.12). Catalysed by S-formylglutathione hydrolase: 114356663.
- Formaldehyde => Formate. S-(Hydroxymethyl)glutathione + NAD+ <=> S-Formylglutathione + NADH + H+ (R06983, EC 1.1.1.284). Catalysed by S-(hydroxymethyl)glutathione dehydrogenase / alcohol dehydrogenase: Fdh (114363630).
- D-Glucono-1,5-lactone => D-Gluconic acid. D-Glucono-1,5-lactone + H2O <=> D-Gluconic acid (R01519, EC 3.1.1.17). Catalysed by gluconolactonase: 114356474, 114359386, 114363737.

Modules complete in this genome:
- Serine biosynthesis, glycerate-3P => serine (M00020)
- Citrate cycle, first carbon oxidation, oxaloacetate => 2-oxoglutarate (M00010)
- Citrate cycle, second carbon oxidation, 2-oxoglutarate => oxaloacetate (M00011)
- Glycolysis, core module involving three-carbon compounds (M00002)
- Pentose phosphate pathway (Pentose phosphate cycle) (M00004)
- PRPP biosynthesis, ribose-5P => PRPP (M00005)
- Pentose phosphate pathway, oxidative phase, glucose-6P => ribulose-5P (M00006)
- Glycolysis (Embden-Meyerhof pathway), glucose => pyruvate (M00001)
- Pentose phosphate pathway, non-oxidative phase, fructose-6P => ribose-5P (M00007)
- Citrate cycle (TCA cycle, Krebs cycle) (M00009)
- Malonate semialdehyde pathway, propanoyl-CoA => acetyl-CoA (M00013)
- Glycine cleavage system (M00621)
- Pyruvate oxidation, pyruvate => acetyl-CoA (M00307)
